Alcanivorax-pacificus (paromita98/RECONSTRUCTION-OF-GENOME-SCALE-METABOLIC-MODEL): sucrose degradation III (sucrose invertase)
Organism: Isoalcanivorax pacificus
7 reactions and 1 gene.

reaction | equation | compartment | EC | gene rule | PMID
rxn00216_c0: ATP:D-glucose 6-phosphotransferase | ATP + D-Glucose => H+ + ADP + D-glucose-6-phosphate | cytosol | 2.7.1.1, 2.7.1.2 | - | -
rxn00558_c0: D-glucose-6-phosphate aldose-ketose-isomerase | D-glucose-6-phosphate <=> D-fructose-6-phosphate | cytosol | 5.3.1.9 | NZ_CP004387_1_2322326_2320737 | -
rxn02380_c0: beta-D-Glucose 6-phosphate ketol-isomerase | beta-D-Glucose 6-phosphate <=> D-fructose-6-phosphate | cytosol | 5.3.1.9 | NZ_CP004387_1_2322326_2320737 | -
rxn01977_c0: alpha-D-Glucose 6-phosphate ketol-isomerase | D-glucose-6-phosphate <=> beta-D-Glucose 6-phosphate | cytosol | 5.3.1.9 | NZ_CP004387_1_2322326_2320737 | -
rxn01169_c0: ATP:beta-D-glucose 6-phosphotransferase | ATP + beta-D-Glucose => H+ + ADP + beta-D-Glucose 6-phosphate | cytosol | 2.7.1.1, 2.7.1.2 | - | -
rxn15249_c0: ATP:alpha-D-glucose 6-phosphotransferase | ATP + ALPHA-D-GLUCOSE => H+ + ADP + 6-O-phosphonato-alpha-D-glucopyranose | cytosol | 2.7.1.1, 2.7.1.2 | - | -
rxn15364_c0: alpha-D-Glucose 6-phosphate ketol-isomerase | 6-O-phosphonato-alpha-D-glucopyranose <=> 6-O-phosphonato-beta-D-fructofuranose | cytosol | 5.3.1.9 | NZ_CP004387_1_2322326_2320737 | -